One subsystem of filtered-Reactions.tbl (DriesClose/Validation-PaRMMoSaHN), a genome-scale metabolic model of an organism or community that the file does not name: 35 reactions and 8 genes.

1. Acetyl-CoA:carbon-dioxide ligase (ADP-forming), EC 6.4.1.2
   ATP + Acetyl-CoA + H2CO3 -> H+ + ADP + Phosphate + Malonyl-CoA  (cytosol)
   Genes: (NOEMGP_03770 or NOEMGP_04045 or NOEMGP_11075) and NOEMGP_14460
   KEGG R00742; MetaNetX MNXR95219

2. Malonyl-CoA:[acyl-carrier-protein] S-malonyltransferase, EC 2.3.1.39
   Malonyl-CoA + ACP -> CoA + Malonyl-acyl-carrierprotein-  (cytosol)
   Genes: NOEMGP_14430
   KEGG R01626; MetaNetX MNXR101421

3. Octanoyl-[acyl-carrier protein]:malonyl-[acyl-carrier-protein] C-acyltransferase (decarboxylating), EC 2.3.1.179, 2.3.1.41
   H+ + Octanoyl-ACP + Malonyl-acyl-carrierprotein- -> CO2 + 3-oxodecanoyl-acp + ACP  (cytosol)
   Genes: NOEMGP_14415 or NOEMGP_14430 or NOEMGP_14440
   KEGG R04960; MetaNetX MNXR109251

4. (3R)-3-Hydroxydecanoyl-[acyl-carrier-protein]:NADP+ oxidoreductase, EC 2.3.1.86
   H+ + NADPH + 3-oxodecanoyl-acp -> NADP + (R)-3-Hydroxydecanoyl-[acyl-carrier protein]  (cytosol)
   Genes: NOEMGP_14430
   KEGG R04534; MetaNetX MNXR94941

5. (3R)-3-Hydroxybutanoyl-[acyl-carrier-protein] hydro-lyase, EC 2.3.1.86
   (R)-3-Hydroxydecanoyl-[acyl-carrier protein] <-> H2O + (2E)-Decenoyl-[acp]  (cytosol)
   Genes: NOEMGP_14430
   KEGG R04535; MetaNetX MNXR94876

6. Decanoyl-[acyl-carrier protein]:malonyl-CoA C-acyltransferase(decarboxylating, oxoacyl- and enoyl-reducing), EC 1.3.1.9
   H+ + NADH + (2E)-Decenoyl-[acp] -> NAD + Decanoyl-ACP  (cytosol)
   Genes: NOEMGP_14425 or NOEMGP_14430
   KEGG R04961; MetaNetX MNXR109252

7. Decanoyl-[acyl-carrier protein]:malonyl-[acyl-carrier-protein] C-acyltransferase (decarboxylating), EC 2.3.1.179, 2.3.1.41
   H+ + Decanoyl-ACP + Malonyl-acyl-carrierprotein- -> CO2 + 3-oxododecanoyl-acp + ACP  (cytosol)
   Genes: NOEMGP_14415 or NOEMGP_14430 or NOEMGP_14440
   KEGG R04963; MetaNetX MNXR109254

8. (3R)-3-Hydroxydodecanoyl-[acyl-carrier-protein]:NADP+ oxidoreductase, EC 2.3.1.86
   NADP + D-3-Hydroxydodecanoyl-[acp] <-> H+ + NADPH + 3-oxododecanoyl-acp  (cytosol)
   Genes: NOEMGP_14430
   KEGG R04964; MetaNetX MNXR94942

9. acetyl-CoA:[acyl-carrier-protein] S-acetyltransferase, EC 2.3.1.180
   Acetyl-CoA + ACP <-> CoA + Acetyl-ACP  (cytosol)
   Genes: NOEMGP_14415 or NOEMGP_14430
   KEGG R01624; MetaNetX MNXR95376

10. Acyl-[acyl-carrier-protein]:malonyl-[acyl-carrier-protein] C-acyltransferase (decarboxylating), EC 2.3.1.179, 2.3.1.41
   H+ + Malonyl-acyl-carrierprotein- + Acetyl-ACP -> CO2 + Acetoacetyl-ACP + ACP  (cytosol)
   Genes: NOEMGP_14415 or NOEMGP_14430 or NOEMGP_14440
   KEGG R04355; MetaNetX MNXR100912

11. (3R)-3-Hydroxybutanoyl-[acyl-carrier protein]:NADP+ oxidoreductase, EC 2.3.1.86
   NADP + (R)-3-Hydroxybutanoyl-[acyl-carrier protein] <-> H+ + NADPH + Acetoacetyl-ACP  (cytosol)
   Genes: NOEMGP_14430
   KEGG R04533; MetaNetX MNXR94951

12. Decanoyl-[acyl-carrier protein]:malonyl-CoA C-acyltransferase(decarboxylating, oxoacyl- and enoyl-reducing and thioester-hydrolysing), EC 2.3.1.86, 2.3.1.85
   H+ + NADPH + (2E)-Decenoyl-[acp] -> NADP + Decanoyl-ACP  (cytosol)
   Genes: NOEMGP_14430
   KEGG R04962; MetaNetX MNXR109253

13. Tetradecanoyl-[acyl-carrier protein]:malonyl-[acyl-carrier-protein] C-acyltransferase (decarboxylating), EC 2.3.1.179, 2.3.1.41
   H+ + Myristoyl-ACP + Malonyl-acyl-carrierprotein- -> CO2 + 3-oxohexadecanoyl-acp + ACP  (cytosol)
   Genes: NOEMGP_14415 or NOEMGP_14430 or NOEMGP_14440
   KEGG R04968; MetaNetX MNXR109257

14. (3R)-3-Hydroxypalmitoyl-[acyl-carrier-protein]:NADP+ oxidoreductase, EC 2.3.1.86
   NADP + R-3-hydroxypalmitoyl-acyl-carrierprotein- <-> H+ + NADPH + 3-oxohexadecanoyl-acp  (cytosol)
   Genes: NOEMGP_14430
   KEGG R04543; MetaNetX MNXR94946

15. dodecanoyl-[acyl-carrier-protein]:malonyl-[acyl-carrier-protein] C-acyltransferase (decarboxylating), EC 2.3.1.179, 2.3.1.41
   H+ + Dodecanoyl-ACP + Malonyl-acyl-carrierprotein- -> CO2 + 3-oxotetradecanoyl-acp + ACP  (cytosol)
   Genes: NOEMGP_14415 or NOEMGP_14430 or NOEMGP_14440
   KEGG R04726; MetaNetX MNXR109082

16. (3R)-3-Hydroxytetradecanoyl-[acyl-carrier-protein]:NADP+ oxidoreductase, EC 2.3.1.86
   NADP + HMA <-> H+ + NADPH + 3-oxotetradecanoyl-acp  (cytosol)
   Genes: NOEMGP_14430
   KEGG R04566; MetaNetX MNXR94944

17. butyryl-[acyl-carrier protein]:malonyl-[acyl-carrier-protein] C-acyltransferase (decarboxylating), EC 2.3.1.179, 2.3.1.41
   H+ + Butyryl-ACP + Malonyl-acyl-carrierprotein- -> CO2 + 3-Oxohexanoyl-[acp] + ACP  (cytosol)
   Genes: NOEMGP_14415 or NOEMGP_14430 or NOEMGP_14440
   KEGG R04952; MetaNetX MNXR109245

18. (3R)-3-Hydroxyhexanoyl-[acyl-carrier-protein]:NADP+ oxidoreductase, EC 2.3.1.86
   NADP + D-3-Hydroxyhexanoyl-[acp] <-> H+ + NADPH + 3-Oxohexanoyl-[acp]  (cytosol)
   Genes: NOEMGP_14430
   KEGG R04953; MetaNetX MNXR94952

19. hexanoyl-[acyl-carrier protein]:malonyl-[acyl-carrier-protein] C-acyltransferase (decarboxylating), EC 2.3.1.179, 2.3.1.41
   H+ + Hexanoyl-ACP + Malonyl-acyl-carrierprotein- -> CO2 + 3-oxooctanoyl-acp + ACP  (cytosol)
   Genes: NOEMGP_14415 or NOEMGP_14430 or NOEMGP_14440
   KEGG R04957; MetaNetX MNXR109248

20. (3R)-3-Hydroxyoctanoyl-[acyl-carrier-protein]:NADP+ oxidoreductase, EC 2.3.1.86
   NADP + (R)-3-Hydroxyoctanoyl-[acyl-carrier protein] <-> H+ + NADPH + 3-oxooctanoyl-acp  (cytosol)
   Genes: NOEMGP_14430
   KEGG R04536; MetaNetX MNXR94953

21. Butyryl-[acyl-carrier protein]:malonyl-CoA C-acyltransferase(decarboxylating, oxoacyl- and enoyl-reducing), EC 1.3.1.9
   H+ + NADH + But-2-enoyl-[acyl-carrier protein] -> NAD + Butyryl-ACP  (cytosol)
   Genes: NOEMGP_14425 or NOEMGP_14430
   KEGG R04429; MetaNetX MNXR108883

22. Dodecanoyl-[acyl-carrier protein]:malonyl-CoA C-acyltransferase(decarboxylating, oxoacyl- and enoyl-reducing), EC 1.3.1.9
   H+ + NADH + (2E)-Dodecenoyl-[acp] -> NAD + Dodecanoyl-ACP  (cytosol)
   Genes: NOEMGP_14425 or NOEMGP_14430
   KEGG R04724; MetaNetX MNXR109080

23. (3R)-3-Hydroxybutanoyl-[acyl-carrier-protein] hydro-lyase, EC 2.3.1.86
   D-3-Hydroxyhexanoyl-[acp] <-> H2O + (2E)-Hexenoyl-[acp]  (cytosol)
   Genes: NOEMGP_14430
   KEGG R04954; MetaNetX MNXR94887

24. Hexanoyl-[acyl-carrier protein]:malonyl-CoA C-acyltransferase(decarboxylating, oxoacyl- and enoyl-reducing), EC 1.3.1.9
   H+ + NADH + (2E)-Hexenoyl-[acp] -> NAD + Hexanoyl-ACP  (cytosol)
   Genes: NOEMGP_14425 or NOEMGP_14430
   KEGG R04955; MetaNetX MNXR109246

25. Hexanoyl-[acyl-carrier protein]:oxoacyl- and enoyl-reducing and thioester-hydrolysing), EC 2.3.1.86, 2.3.1.85
   H+ + NADPH + (2E)-Hexenoyl-[acp] -> NADP + Hexanoyl-ACP  (cytosol)
   Genes: NOEMGP_14425 or NOEMGP_14430
   KEGG R04956; MetaNetX MNXR109247

26. (3R)-3-Hydroxypalmitoyl-[acyl-carrier-protein] hydro-lyase, EC 2.3.1.86
   R-3-hydroxypalmitoyl-acyl-carrierprotein- <-> H2O + (2E)-Hexadecenoyl-[acp]  (cytosol)
   Genes: NOEMGP_14430
   KEGG R04544; MetaNetX MNXR94881

27. Hexadecanoyl-[acyl-carrier protein]:malonyl-CoA C-acyltransferase(decarboxylating, oxoacyl- and enoyl-reducing), EC 1.3.1.9
   H+ + NADH + (2E)-Hexadecenoyl-[acp] -> NAD + hexadecanoyl-acp  (cytosol)
   Genes: NOEMGP_14425 or NOEMGP_14430
   KEGG R04969; MetaNetX MNXR109258

28. Hexadecanoyl-[acyl-carrier protein:malonyl-CoA C-acyltransferase(decarboxylating, oxoacyl- and enoyl-reducing and thioester-hydrolysing), EC 2.3.1.86, 2.3.1.85
   H+ + NADPH + (2E)-Hexadecenoyl-[acp] -> NADP + hexadecanoyl-acp  (cytosol)
   Genes: NOEMGP_14430
   KEGG R04970; MetaNetX MNXR109259

29. (3R)-3-Hydroxybutanoyl-[acyl-carrier-protein] hydro-lyase, EC 2.3.1.86
   (R)-3-Hydroxyoctanoyl-[acyl-carrier protein] -> H2O + (2E)-Octenoyl-[acp]  (cytosol)
   Genes: NOEMGP_14430
   KEGG R04537; MetaNetX MNXR94888

30. Octanoyl-[acyl-carrier protein]:malonyl-CoA C-acyltransferase(decarboxylating, oxoacyl- and enoyl-reducing), EC 1.3.1.9
   H+ + NADH + (2E)-Octenoyl-[acp] -> NAD + Octanoyl-ACP  (cytosol)
   Genes: NOEMGP_14425 or NOEMGP_14430
   KEGG R04958; MetaNetX MNXR109249

31. Octanoyl-[acyl-carrier protein]:malonyl-CoA C-acyltransferase(decarboxylating, oxoacyl- and enoyl-reducing and thioester-hydrolysing), EC 2.3.1.86, 2.3.1.85
   H+ + NADPH + (2E)-Octenoyl-[acp] -> NADP + Octanoyl-ACP  (cytosol)
   Genes: NOEMGP_14425 or NOEMGP_14430
   KEGG R04959; MetaNetX MNXR109250

32. (3R)-3-Hydroxypalmitoyl-[acyl-carrier-protein] hydro-lyase, EC 2.3.1.86
   HMA <-> H2O + (2E)-Tetradecenoyl-[acp]  (cytosol)
   Genes: NOEMGP_14430
   KEGG R04568; MetaNetX MNXR94879

33. Tetradecanoyl-[acyl-carrier protein]:malonyl-CoA C-acyltransferase(decarboxylating, oxoacyl- and enoyl-reducing), EC 1.3.1.9
   H+ + NADH + (2E)-Tetradecenoyl-[acp] -> NAD + Myristoyl-ACP  (cytosol)
   Genes: NOEMGP_14425 or NOEMGP_14430
   KEGG R04966; MetaNetX MNXR109255

34. Tetradecanoyl-[acyl-carrier protein]:malonyl-CoA C-acyltransferase(decarboxylating, oxoacyl- and enoyl-reducing and thioester-hydrolysing), EC 2.3.1.86, 2.3.1.85
   H+ + NADPH + (2E)-Tetradecenoyl-[acp] -> NADP + Myristoyl-ACP  (cytosol)
   Genes: NOEMGP_14430
   KEGG R04967; MetaNetX MNXR109256

35. Dodecanoyl-[acyl-carrier protein]: malonyl-CoA C-acyltransferase(decarboxylating, oxoacyl- and enoyl-reducing and thioester-hydrolysing), EC 2.3.1.86, 2.3.1.85
   H+ + NADPH + (2E)-Dodecenoyl-[acp] -> NADP + Dodecanoyl-ACP  (cytosol)
   Genes: NOEMGP_14425 or NOEMGP_14430
   KEGG R04725; MetaNetX MNXR109081

Genes: NOEMGP_03770, NOEMGP_04045, NOEMGP_11075, NOEMGP_14460, NOEMGP_14425, NOEMGP_14430, NOEMGP_14415, NOEMGP_14440

Subsystem: fatty acid biosynthesis initiation (type I)